Organism: Saccharomyces cerevisiae S288C
Source: YMDB

## Reactions of these enzymes among the pathway's metabolites
1. PA(10:0/14:1(9Z)) + Hydrogen Ion + Cytidine triphosphate => Pyrophosphate + CDP-DG(10:0/14:1(9Z)); enzyme: Phosphatidate cytidylyltransferase (CDS1), Phosphatidate cytidylyltransferase, mitochondrial (TAM41)
2. CDP-DG(10:0/14:1(9Z)) + Glycerol 3-phosphate => PGP(16:0/16:0) + Hydrogen Ion + Cytidine monophosphate; enzyme: CDP-diacylglycerol--glycerol-3-phosphate 3-phosphatidyltransferase (PGS1)
3. PGP(16:0/16:0) + water => phosphate + PG(16:0/16:0); enzyme: Phosphatidylglycerophosphatase GEP4, mitochondrial (GEP4)
4. PG(16:0/16:0) + CDP-DG(20:0/28:1(9Z)) => Cytidine monophosphate + Hydrogen Ion + CL(10:0/14:1(9Z)/20:0/28:1(9Z)); enzyme: Cardiolipin synthase (CRD1)
5. CL(10:0/14:1(9Z)/20:0/28:1(9Z)) => 1-MLCL(0:0/10:0/14:1(9Z)/20:0); enzyme: Cld1p (N1P9W4)
6. 2-MLCL(10:0/14:1(9Z)/20:0/0:0) => CL(10:0/14:1(9Z)/20:0/28:1(9Z)); enzyme: Taz1p (N1NWI7)

## Proteins
Probable 1-acyl-sn-glycerol-3-phosphate acyltransferase (SLC1, YDL052C, P33333); Glycerol-3-phosphate O-acyltransferase 1 (GPT1, YBL011W, P32784); Glycerol-3-phosphate O-acyltransferase 2 (GPT2, YKR067W, P36148); Lysophospholipid acyltransferase (ALE1, YOR175C, Q08548); CDP-diacylglycerol--glycerol-3-phosphate 3-phosphatidyltransferase (PGS1, YCL004W, P25578); Phosphatidate cytidylyltransferase (CDS1, YBR029C, P38221); Cardiolipin synthase (CRD1, YDL142C, Q07560); Lipase 5 (TGL5, YOR081C, Q12043); Lipase 4 (TGL4, YKR089C, P36165); Phosphatidylglycerophosphatase GEP4, mitochondrial (GEP4, YHR100C, P38812); Taz1p (N1NWI7); Cld1p (N1P9W4); Mitochondrial distribution and morphology protein 35 (MDM35, YKL053C-A, O60200); Mitochondrial distribution and morphology protein 10 (MDM10, YAL010C, P18409); Maintenance of mitochondrial morphology protein 1 (MMM1, YLL006W, P41800); Mitochondrial distribution and morphology protein 34 (MDM34, YGL219C, P53083); Phosphatidate cytidylyltransferase, mitochondrial (TAM41, YGR046W, P53230); Protein UPS1, mitochondrial (UPS1, YLR193C, Q05776); Lysophosphatidic acid:oleoyl-CoA acyltransferase 1 (LOA1, YPR139C, Q06508); Mitochondrial distribution and morphology protein 12 (MDM12, YOL009C, Q92328)

## Metabolites
Coenzyme A; Glycerol 3-phosphate; Pyrophosphate; LPA(16:0/0:0); Cytidine triphosphate; Palmityl-CoA; Dihydroxyacetone phosphate; Cytidine monophosphate; NADPH; NADP; hexadec-2-enoyl-CoA; palmitoyl-CoA; hydron; water; phosphate; PA(16:0/16:1(9Z)); CL(10:0/14:1(9Z)/20:0/28:1(9Z)); 1-MLCL(0:0/10:0/14:1(9Z)/20:0); 2-MLCL(10:0/14:1(9Z)/20:0/0:0); CDP-DG(10:0/14:1(9Z)); CDP-DG(20:0/28:1(9Z)); PA(10:0/14:1(9Z)); PGP(16:0/16:0); PG(16:0/16:0); Glycerone phosphate

Pathway: Cardiolipin Biosynthesis CL(10:0/14:1(9Z)/20:0/28:1(9Z)) (PW004682)